Peptidoglycan biosynthesis in Desulfococcus oleovorans (strain DSM 6200 / Hxd3)
Subsystem of Path2Models BMID000000141796, a genome-scale metabolic model of Desulfococcus oleovorans (strain DSM 6200 / Hxd3). It holds 14 reactions and 21 genes.
The model assigns no subsystems; reactions are grouped by the KEGG pathway of their KEGG reaction, so a group may be only a fragment of its pathway. Arrows are two-way because the pipeline did not curate directions.

1. UDP-N-acetylmuramoyl-L-alanyl-D-glutamyl-meso-2,6-diaminoheptanedioate:D-alanyl-D-alanine ligase(ADP-forming), EC 6.3.2.10, 6.3.2.15
   H(+) + UDP-N-acetylmuramoyl-L-alanyl-D-glutamyl-6-carboxy-L-lysyl-D-alanyl-D-alanine + ADP + phosphate ⇌ UDP-N-acetylmuramoyl-L-alanyl-D-gamma-glutamyl-meso-2,6-diaminoheptanedioate(4-) + ATP + D-alanyl-D-alanine  (intracellular)
   Genes: Dole_2791 or MetaCyc_GHF3_2834_MONOMER
   KEGG R04617

2. D-alanine:D-alanine ligase (ADP-forming), EC 6.3.2.4
   H(+) + D-alanyl-D-alanine + ADP + phosphate ⇌ 2 D-alanine zwitterion + ATP  (intracellular)
   Genes: Dole_1426 or Dole_2749 or MetaCyc_GHF3_1448_MONOMER or MetaCyc_GHF3_2791_MONOMER
   KEGG R01150

3. UDP-N-acetylmuramoyl-L-alanyl-D-glutamyl-L-lysine:alanyl-D-alanine ligase (ADP-forming), EC 6.3.2.10
   H(+) + ADP + UDP-N-acetyl-alpha-D-muramoyl-L-alanyl-gamma-D-glutamyl-L-lysyl-D-alanyl-D-alanine + phosphate ⇌ ATP + D-alanyl-D-alanine + UDP-N-acetylmuramoyl-L-alanyl-D-gamma-glutamyl-L-lysine(3-)  (intracellular)
   Genes: Dole_2791
   KEGG R04573

4. UDP-N-acetylmuramoyl-L-alanyl-D-glutamate:(L)-meso-2,6-diaminoheptanedioate gamma-ligase (ADP-forming), EC 6.3.2.13
   H(+) + UDP-N-acetylmuramoyl-L-alanyl-D-gamma-glutamyl-meso-2,6-diaminoheptanedioate(4-) + ADP + phosphate ⇌ ATP + meso-2,6-diaminopimelic acid dizwitterion + UDP-N-acetylmuramoyl-L-alanyl-D-glutamate(4-)  (intracellular)
   Genes: Dole_2792 or MetaCyc_GHF3_2835_MONOMER
   KEGG R02788

5. UDP-N-acetylmuramoyl-L-alanine:D-glutamate ligase(ADP-forming), EC 6.3.2.9
   H(+) + ADP + phosphate + UDP-N-acetylmuramoyl-L-alanyl-D-glutamate(4-) ⇌ UDP-N-acetylmuramoyl-L-alaninate(3-) + ATP + D-glutamate  (intracellular)
   Genes: Dole_2789 or MetaCyc_GHF3_2832_MONOMER
   KEGG R02783

6. UDP-N-acetylmuramate:L-alanine ligase (ADP-forming), EC 6.3.2.8
   H(+) + UDP-N-acetylmuramoyl-L-alaninate(3-) + ADP + phosphate ⇌ ATP + L-alanine zwitterion + UDP-N-acetyl-alpha-D-muramate  (intracellular)
   Genes: Dole_2786 or MetaCyc_GHF3_2829_MONOMER
   KEGG R03193

7. UDP-N-acetylmuramate:NADP+ oxidoreductase, EC 1.1.1.158
   H(+) + NADH(2-) + UDP-N-acetyl-3-O-(1-carboxylatovinyl)-alpha-D-glucosamine ⇌ UDP-N-acetyl-alpha-D-muramate + NAD(+)  (intracellular)
   Genes: Dole_2785
   KEGG R03191

8. UDP-N-acetylmuramate:NADP+ oxidoreductase, EC 1.1.1.158
   H(+) + UDP-N-acetyl-3-O-(1-carboxylatovinyl)-alpha-D-glucosamine + NADPH ⇌ NADP(+) + UDP-N-acetyl-alpha-D-muramate  (intracellular)
   Genes: Dole_2785 or MetaCyc_GHF3_2828_MONOMER
   KEGG R03192

9. undecaprenyl-diphosphate phosphohydrolase, EC 3.6.1.27
   H2O + Undecaprenyl diphosphate ⇌ H(+) + ditrans,octacis-undecaprenyl phosphate + phosphate  (intracellular)
   Genes: Dole_1174
   KEGG R05627

10. UDPMurAc(oyl-L-Ala-D-gamma-Glu-L-Lys-D-Ala-D-Ala):undecaprenyl-phosphate phospho-N-acetylmuramoyl-pentapeptide-transferase, EC 2.7.8.13
   undecaprenyldiphosphonato-N-acetylmuramoyl-L-alanyl-D-gamma-glutamyl-L-lysyl-D-alanyl-D-alanine + UMP(2-) ⇌ UDP-N-acetyl-alpha-D-muramoyl-L-alanyl-gamma-D-glutamyl-L-lysyl-D-alanyl-D-alanine + ditrans,octacis-undecaprenyl phosphate  (intracellular)
   Genes: Dole_2790
   KEGG R05629

11. UDP-N-acetylmuramoyl-L-alanyl-gamma-D-glutamyl-meso-2,6-diaminopimeloyl-D-alanyl-D-alanine:undecaprenyl-phosphate phospho-N-acetylmuramoyl-pentapeptide-transferase, EC 2.7.8.13
   UDP-N-acetylmuramoyl-L-alanyl-D-glutamyl-6-carboxy-L-lysyl-D-alanyl-D-alanine + ditrans,octacis-undecaprenyl phosphate ⇌ N-acetylmuramoyl-L-alanyl-D-glutamyl-meso-2,6-diaminopimelyl-D-alanyl-D-alanine-diphosphoundecaprenol + UMP(2-)  (intracellular)
   Genes: Dole_2790 or MetaCyc_GHF3_2833_MONOMER
   KEGG R05630

12. UDP-N-acetyl-D-glucosamine:undecaprenyl-diphospho-N-acetylmuramoyl-L-alanyl-gamma-D-glutamyl-meso-2,6-diaminopimeloyl-D-alanyl-D-alanine 4-beta-N-acetylglucosaminlytransferase, EC 2.4.1.227
   H(+) + N-acetylmuramoyl-L-alanyl-D-glutamyl-meso-2,6-diaminopimelyl-D-alanyl-D-alanine-diphosphoundecaprenyl-N-acetylglucosamine + UDP ⇌ N-acetylmuramoyl-L-alanyl-D-glutamyl-meso-2,6-diaminopimelyl-D-alanyl-D-alanine-diphosphoundecaprenol + UDP-N-acetyl-alpha-D-glucosamine(2-)  (intracellular)
   Genes: Dole_2787 or MetaCyc_GHF3_2830_MONOMER
   KEGG R05032, R06174

13. Phosphoenolpyruvate:UDP-N-acetyl-D-glucosamine 1-carboxyvinyl-transferase, EC 2.5.1.7
   UDP-N-acetyl-alpha-D-glucosamine(2-) + phosphoenolpyruvate ⇌ UDP-N-acetyl-3-O-(1-carboxylatovinyl)-alpha-D-glucosamine + phosphate  (intracellular)
   Genes: Dole_2551 or MetaCyc_GHF3_2588_MONOMER
   KEGG R00660

14. UDP-N-acetyl-D-glucosamine:N-acetyl-alpha-D-muramyl(oyl-L-Ala-gamma-D-Glu-L-Lys-D-Ala-D-Ala)-diphosphoundecaprenol 4-beta-N-acetylglucosaminlytransferase, EC 2.4.1.227
   H(+) + undecaprenyldiphosphonato-N-acetyl-(N-acetylglucosaminyl)muramoyl-L-alanyl-gamma-D-glutamyl-L-lysyl-D-alanyl-D-alanine + UDP ⇌ undecaprenyldiphosphonato-N-acetylmuramoyl-L-alanyl-D-gamma-glutamyl-L-lysyl-D-alanyl-D-alanine + UDP-N-acetyl-alpha-D-glucosamine(2-)  (intracellular)
   Genes: Dole_2787 or MetaCyc_GHF3_2830_MONOMER
   KEGG R05662, R06173

Genes: Dole_2791, MetaCyc_GHF3_2834_MONOMER, Dole_2792, MetaCyc_GHF3_2835_MONOMER, Dole_2786, MetaCyc_GHF3_2829_MONOMER, Dole_2789, MetaCyc_GHF3_2832_MONOMER, Dole_1426, Dole_2749, MetaCyc_GHF3_1448_MONOMER, MetaCyc_GHF3_2791_MONOMER, Dole_2551, MetaCyc_GHF3_2588_MONOMER, Dole_2785, MetaCyc_GHF3_2828_MONOMER, Dole_1174, Dole_2787, MetaCyc_GHF3_2830_MONOMER, Dole_2790, MetaCyc_GHF3_2833_MONOMER